Transport Outer Membrane Porin in an organism or community that the file does not name
Subsystem of 139 (SBRG/bigg_models), a genome-scale metabolic model of an organism or community that the file does not name. It holds 21 reactions and 6 genes.

reaction | equation | compartment | EC | gene rule | PMID
3 Phospho D glycerate transport via diffusion extracellular to periplasm | 3-Phospho-D-glycerate [extracellular] ⇌ 3-Phospho-D-glycerate [periplasm] | several | - | ECO111_0303 or ECO111_1769 or ECO111_2952 | -
Citrate transport via diffusion extracellular to periplasm | Isocitrate [extracellular] ⇌ Isocitrate [periplasm] | several | - | ECO111_0303 or ECO111_1769 or ECO111_2952 | -
L cystine transport via diffusion extracellular to periplasm | L-Cystine [extracellular] ⇌ L-Cystine [periplasm] | several | - | ECO111_0303 or ECO111_1769 or ECO111_2952 | -
D Tagatose transport via diffusion extracellular to periplasm | D-Tagatose [extracellular] ⇌ D-Tagatose [periplasm] | several | - | ECO111_0303 or ECO111_1769 or ECO111_2952 | -
Oxaloacetate transport via diffusion extracellular to periplasm | Oxaloacetate [extracellular] ⇌ Oxaloacetate [periplasm] | several | 5.3.2.2 | ECO111_1769 or ECO111_0303 or ECO111_2952 | -
Tetrathionate transport via diffusion extracellular to periplasm | Tetrathionate [extracellular] ⇌ Tetrathionate [periplasm] | several | - | ECO111_0303 or ECO111_1769 or ECO111_2952 | -
Salmochelin SX via diffusion extracellular to periplasm | Salmochelin-SX [extracellular] ⇌ Salmochelin-SX [periplasm] | several | - | ECO111_0303 or ECO111_1769 or ECO111_2952 | -
Cisaconitat transport via diffusion extracellular to periplasm | cis-Aconitate [extracellular] ⇌ cis-Aconitate [periplasm] | several | - | ECO111_0303 or ECO111_1769 or ECO111_2952 | -
Aminoimidazole riboside transport via diffusion extracellular to periplasm | Aminoimidazole-riboside [extracellular] ⇌ Aminoimidazole-riboside [periplasm] | several | - | ECO111_0303 or ECO111_1769 or ECO111_2952 | -
Deoxyribose transport via diffusion extracellular to periplasm | 2-Deoxy-D-ribose [extracellular] ⇌ 2-Deoxy-D-ribose [periplasm] | several | - | ECO111_0303 or ECO111_1769 or ECO111_2952 | -
AEP transport via diffusion extracellular to periplasm | 2-Aminoethylphosphonate [extracellular] ⇌ 2-Aminoethylphosphonate [periplasm] | several | - | ECO111_0303 or ECO111_1769 or ECO111_2952 | -
D Glycerate 2 phosphate transport via diffusion extracellular to periplasm | D-Glycerate-2-phosphate [extracellular] ⇌ D-Glycerate-2-phosphate [periplasm] | several | - | ECO111_0303 or ECO111_1769 or ECO111_2952 | -
Formamide transport via diffusion extracellular to periplasm | Formamide [extracellular] ⇌ Formamide [periplasm] | several | - | ECO111_0303 or ECO111_1769 or ECO111_2952 | -
Cellobiose transport transport via diffusion extracellular to periplasm | cellobiose [extracellular] ⇌ Cellobiose [periplasm] | several | - | ECO111_0303 or ECO111_0997 or ECO111_1769 or ECO111_2952 | -
Cellobiose transport via permease | Cellobiose [periplasm] → Cellobiose [cytosol] | several | - | ECO111_1931 | -
Raffinose transport transport via diffusion extracellular to periplasm | Raffinose [extracellular] ⇌ Raffinose [periplasm] | several | - | ECO111_0303 or ECO111_0997 or ECO111_1769 or ECO111_2952 | -
3 hydroxyphenylacetic acid transport via diffusion extracellular to periplasm | 3 Hydroxyphenylacetic acid [extracellular] ⇌ 3 Hydroxyphenylacetic acid [periplasm] | several | - | ECO111_0303 or ECO111_0997 or ECO111_1769 or ECO111_2952 | -
D Galactosamine transport transport via diffusion extracellular to periplasm | D Galactosamine [extracellular] ⇌ D Galactosamine [periplasm] | several | - | ECO111_0303 or ECO111_0997 or ECO111_1769 or ECO111_2952 | -
Salicin transport transport via diffusion extracellular to periplasm | Salicin [extracellular] ⇌ Salicin [periplasm] | several | - | ECO111_0303 or ECO111_0997 or ECO111_1769 or ECO111_2952 | -
Salicin transport via permease | Salicin [periplasm] → Salicin [cytosol] | several | - | ECO111_1931 | -
Sucrose transport via permease | Sucrose [periplasm] → Sucrose [cytosol] | several | - | ECO111_3095 | -